GCF_964063385.1_Latilactobacillus_curvatus_J116_protein_gapfilled_noO2_appliedMedium (Shinzen31/content): D-Glutamine and D-glutamate metabolism
Organism: an organism or community that the file does not name
3 reactions and 3 genes.
The model file names no subsystems; reactions are grouped by the subsystem or pathway that their identifiers have in BiGG, VMH, KEGG or MetaCyc, so a group may be only a fragment of its pathway.

- L-Glutamate <-> D-Glutamate in the cytosol. glutamate racemase (EC 5.1.1.3), encoded by WP_004265082.1.
- D-Glutamate + UDP-N-acetylmuramoyl-L-alanine + ATP -> ADP + Phosphate + H+ + UDP-N-acetylmuramoyl-L-alanyl-D-glutamate in the cytosol. UDP-N-acetylmuramoyl-L-alanine:D-glutamate ligase(ADP-forming) (EC 6.3.2.9), encoded by WP_076787709.1.
- ATP + L-Alanine + UDP-MurNAc -> ADP + Phosphate + H+ + UDP-N-acetylmuramoyl-L-alanine in the cytosol. UDP-N-acetylmuramate:L-alanine ligase (ADP-forming) (EC 6.3.2.8), encoded by WP_035186385.1.